A KEGG organism pathway
Organism: Microbacterium sp. J1-1 (Prokaryotes > Bacteria > Actinomycetota > Microbacterium)
Genes are placed on KEGG's reference pathway by orthology. The organism may not use every step.
Only part of this genome's gene assignments is listed here.

[Reactions]
  4-Hydroxy-2-oxopentanoate => Pyruvate + Acetaldehyde. Acetaldehyde + Pyruvate <=> 4-Hydroxy-2-oxopentanoate (R00750, EC 4.1.3.39). Catalysed by 4-hydroxy 2-oxovalerate aldolase: dmpG (LRQ07_17745).

Name of this pathway: Xylene degradation - Microbacterium sp. J1-1
KEGG pathway micj00622
Class: Metabolism > Xenobiotics biodegradation and metabolism
